A KEGG organism pathway
Organism: Enterobacter cloacae ECNIH5 (Prokaryotes > Bacteria > Enterobacteria > Enterobacter) (part 2 of 2)
The steps and any description are KEGG's general ones. This genome's genes are matched to them by orthology.

[Reaction sequence 9]
(11) Dihydropteroate => Dihydrofolate. ATP + Dihydropteroate + L-Glutamate <=> ADP + Orthophosphate + Dihydrofolate (R02237, EC 6.3.2.12, 6.3.2.17). Catalysed by dihydrofolate synthase / folylpolyglutamate synthase: ECNIH5_15115.
(12) Dihydrofolate <=> Tetrahydrofolate. Tetrahydrofolate + NAD+ <=> Dihydrofolate + NADH + H+ (R00936, EC 1.5.1.3). Catalysed by dihydrofolate reductase: folA (ECNIH5_03470). Alternatively: Tetrahydrofolate + NADP+ <=> Dihydrofolate + NADPH + H+ (R00939, EC 1.5.1.3). Catalysed by dihydrofolate reductase: folA.

[Reaction sequence 10]
(1) L-Aspartate => Iminoaspartate. L-Aspartate + Oxygen <=> Iminoaspartate + Hydrogen peroxide (R00481, EC 1.4.3.16). Catalysed by L-aspartate oxidase: ECNIH5_16090. Alternatively: L-Aspartate + NAD+ <=> Iminoaspartate + NADH + H+ (R07410, EC 1.4.1.21). Catalysed by aspartate dehydrogenase: ECNIH5_17875. Alternatively: L-Aspartate + NADP+ <=> Iminoaspartate + NADPH + H+ (R07407, EC 1.4.1.21). Catalysed by aspartate dehydrogenase: ECNIH5_17875.
(2) Iminoaspartate => Quinolinate. Quinolinate + 2 H2O + Orthophosphate <=> Iminoaspartate + Glycerone phosphate (R04292, EC 2.5.1.72). Catalysed by quinolinate synthase: ECNIH5_06495.
(3) Quinolinate => Nicotinate D-ribonucleotide. Nicotinate D-ribonucleotide + Diphosphate + CO2 <=> Quinolinate + 5-Phospho-alpha-D-ribose 1-diphosphate (R03348, EC 2.4.2.19). Catalysed by nicotinate-nucleotide pyrophosphorylase (carboxylating): ECNIH5_03755.
(4) Nicotinate D-ribonucleotide => Deamino-NAD+. ATP + Nicotinate D-ribonucleotide <=> Diphosphate + Deamino-NAD+ (R03005, EC 2.7.7.18). Catalysed by nicotinate-nucleotide adenylyltransferase: ECNIH5_06090.
(5) Deamino-NAD+ => NAD+. ATP + Deamino-NAD+ + Ammonia <=> AMP + Diphosphate + NAD+ (R00189, EC 6.3.1.5). Catalysed by NAD+ synthase: nadE (ECNIH5_08720).

[Reaction sequence 11]
(1) D-Erythrose 4-phosphate <=> 4-Phospho-D-erythronate. D-Erythrose 4-phosphate + NAD+ + H2O <=> 4-Phospho-D-erythronate + NADH + H+ (R01825, EC 1.2.1.72). Catalysed by D-erythrose 4-phosphate dehydrogenase: gapA (ECNIH5_17820).
(2) 4-Phospho-D-erythronate <=> 2-Oxo-3-hydroxy-4-phosphobutanoate. 4-Phospho-D-erythronate + NAD+ <=> 2-Oxo-3-hydroxy-4-phosphobutanoate + NADH + H+ (R04210, EC 1.1.1.290). Catalysed by erythronate-4-phosphate dehydrogenase: ECNIH5_15140.
(3) 2-Oxo-3-hydroxy-4-phosphobutanoate <=> O-Phospho-4-hydroxy-L-threonine. O-Phospho-4-hydroxy-L-threonine + 2-Oxoglutarate <=> 2-Oxo-3-hydroxy-4-phosphobutanoate + L-Glutamate (R05085, EC 2.6.1.52). Catalysed by phosphoserine aminotransferase: ECNIH5_07465.
(4) O-Phospho-4-hydroxy-L-threonine => 2-Amino-3-oxo-4-phosphonooxybutyrate. O-Phospho-4-hydroxy-L-threonine + NAD+ <=> 2-Amino-3-oxo-4-phosphonooxybutyrate + NADH + H+ (R05681, EC 1.1.1.262). Catalysed by 4-hydroxythreonine-4-phosphate dehydrogenase: pdxA (ECNIH5_03490).
(5) 2-Amino-3-oxo-4-phosphonooxybutyrate => 3-Amino-2-oxopropyl phosphate. 2-Amino-3-oxo-4-phosphonooxybutyrate <=> 3-Amino-2-oxopropyl phosphate + CO2 (R07406, EC 1.1.1.262). Catalysed by 4-hydroxythreonine-4-phosphate dehydrogenase: pdxA.
(6) 3-Amino-2-oxopropyl phosphate => Pyridoxine phosphate. 3-Amino-2-oxopropyl phosphate + 1-Deoxy-D-xylulose 5-phosphate <=> Pyridoxine phosphate + Orthophosphate + 2 H2O (R05838, EC 2.6.99.2). Catalysed by pyridoxine 5-phosphate synthase: ECNIH5_15985.
(7) Pyridoxine phosphate => Pyridoxal phosphate. Pyridoxine phosphate + Oxygen <=> Hydrogen peroxide + Pyridoxal phosphate (R00278, EC 1.4.3.5). Catalysed by pyridoxamine 5'-phosphate oxidase: ECNIH5_09425.

[Reaction sequence 12]
(1) L-Glutamine => Carbamoyl phosphate. 2 ATP + L-Glutamine + HCO3- + H2O <=> 2 ADP + Orthophosphate + L-Glutamate + Carbamoyl phosphate (R00575, EC 6.3.5.5). Catalysed by carbamoyl-phosphate synthase large subunit: carB (ECNIH5_03445); carbamoyl-phosphate synthase small subunit: ECNIH5_03440.
(2) Carbamoyl phosphate => N-Carbamoyl-L-aspartate. Carbamoyl phosphate + L-Aspartate <=> Orthophosphate + N-Carbamoyl-L-aspartate (R01397, EC 2.1.3.2). Catalysed by aspartate carbamoyltransferase catalytic subunit: ECNIH5_02665; aspartate carbamoyltransferase regulatory subunit: ECNIH5_02660.
(3) N-Carbamoyl-L-aspartate => (S)-Dihydroorotate. (S)-Dihydroorotate + H2O <=> N-Carbamoyl-L-aspartate (R01993, EC 3.5.2.3). Catalysed by dihydroorotase: ECNIH5_02585, ECNIH5_08080.
(4) (S)-Dihydroorotate => Orotate. (S)-Dihydroorotate + Quinone <=> Orotate + Hydroquinone (R01868, EC 1.3.5.2). Catalysed by dihydroorotate dehydrogenase: ECNIH5_07615.
(5) Orotate + 5-Phospho-alpha-D-ribose 1-diphosphate => Orotidine 5'-phosphate. Orotidine 5'-phosphate + Diphosphate <=> Orotate + 5-Phospho-alpha-D-ribose 1-diphosphate (R01870, EC 2.4.2.10). Catalysed by orotate phosphoribosyltransferase: pyrE (ECNIH5_00780).
(6) Orotidine 5'-phosphate => UMP. Orotidine 5'-phosphate <=> UMP + CO2 (R00965, EC 4.1.1.23). Catalysed by orotidine-5'-phosphate decarboxylase: ECNIH5_10145.

[Reaction sequence 13]
(1) UMP <=> UDP. ATP + UMP <=> ADP + UDP (R00158, EC 2.7.4.22). Catalysed by uridylate kinase: ECNIH5_04070.
(2) UDP <=> UTP. ATP + UDP <=> ADP + UTP (R00156, EC 2.7.4.6). Catalysed by nucleoside-diphosphate kinase: ECNIH5_15765.
(3) UTP => CTP. ATP + UTP + Ammonia <=> ADP + Orthophosphate + CTP (R00571, EC 6.3.4.2). Catalysed by CTP synthase: pyrG (ECNIH5_17030). Alternatively: ATP + UTP + L-Glutamine + H2O <=> ADP + Orthophosphate + CTP + L-Glutamate (R00573, EC 6.3.4.2). Catalysed by CTP synthase: pyrG.
(4) CTP <=> CDP. ATP + CDP <=> ADP + CTP (R00570, EC 2.7.4.6). Catalysed by nucleoside-diphosphate kinase: ECNIH5_15765.

[Reaction sequence 14]
(1) L-Valine <=> 3-Methyl-2-oxobutanoic acid. L-Valine + 2-Oxoglutarate <=> 3-Methyl-2-oxobutanoic acid + L-Glutamate (R01214, EC 2.6.1.42). Catalysed by branched-chain amino acid aminotransferase: ECNIH5_21280.
(2) 3-Methyl-2-oxobutanoic acid => 2-Dehydropantoate. 5,10-Methylenetetrahydrofolate + 3-Methyl-2-oxobutanoic acid + H2O <=> Tetrahydrofolate + 2-Dehydropantoate (R01226, EC 2.1.2.11). Catalysed by 3-methyl-2-oxobutanoate hydroxymethyltransferase: panB (ECNIH5_03930).
(3) 2-Dehydropantoate => (R)-Pantoate. (R)-Pantoate + NADP+ <=> 2-Dehydropantoate + NADPH + H+ (R02472, EC 1.1.1.169). Catalysed by 2-dehydropantoate 2-reductase: ECNIH5_04905, ECNIH5_05595.
(4) New starting compound: L-Aspartate => beta-Alanine. L-Aspartate <=> beta-Alanine + CO2 (R00489, EC 4.1.1.11). Catalysed by aspartate 1-decarboxylase: ECNIH5_03920.
(5) (R)-Pantoate + beta-Alanine => Pantothenate. ATP + (R)-Pantoate + beta-Alanine <=> AMP + Diphosphate + Pantothenate (R02473, EC 6.3.2.1). Catalysed by pantoate--beta-alanine ligase: panC (ECNIH5_03925).

[Reaction sequence 15]
(1) Pantothenate => D-4'-Phosphopantothenate. ATP + Pantothenate <=> ADP + D-4'-Phosphopantothenate (R03018, EC 2.7.1.33). Catalysed by type I pantothenate kinase: ECNIH5_01360.
(2) D-4'-Phosphopantothenate => (R)-4'-Phosphopantothenoyl-L-cysteine. CTP + D-4'-Phosphopantothenate + L-Cysteine <=> CMP + Diphosphate + (R)-4'-Phosphopantothenoyl-L-cysteine (R04231, EC 6.3.2.5). Catalysed by phosphopantothenoylcysteine decarboxylase / phosphopantothenate---cysteine ligase: ECNIH5_00795.
(3) (R)-4'-Phosphopantothenoyl-L-cysteine => Pantetheine 4'-phosphate. (R)-4'-Phosphopantothenoyl-L-cysteine <=> Pantetheine 4'-phosphate + CO2 (R03269, EC 4.1.1.36). Catalysed by phosphopantothenoylcysteine decarboxylase / phosphopantothenate---cysteine ligase: ECNIH5_00795.
(4) Pantetheine 4'-phosphate => Dephospho-CoA. ATP + Pantetheine 4'-phosphate <=> Diphosphate + Dephospho-CoA (R03035, EC 2.7.7.3). Catalysed by pantetheine-phosphate adenylyltransferase: coaD (ECNIH5_00820).
(5) Dephospho-CoA => CoA. ATP + Dephospho-CoA <=> ADP + CoA (R00130, EC 2.7.1.24). Catalysed by dephospho-CoA kinase: coaE (ECNIH5_03730).

[Reaction sequence 16]
(1) Pimeloyl-[acyl-carrier protein] => 8-Amino-7-oxononanoate. Pimeloyl-[acyl-carrier protein] + L-Alanine <=> 8-Amino-7-oxononanoate + Acyl-carrier protein + CO2 (R10124, EC 2.3.1.47). Catalysed by 8-amino-7-oxononanoate synthase: ECNIH5_06630.
(2) New starting compound: Pimeloyl-CoA => 8-Amino-7-oxononanoate. Pimeloyl-CoA + L-Alanine <=> 8-Amino-7-oxononanoate + CoA + CO2 (R03210, EC 2.3.1.47). Catalysed by 8-amino-7-oxononanoate synthase: ECNIH5_06630.
(3) 8-Amino-7-oxononanoate => 7,8-Diaminononanoate. S-Adenosyl-L-methionine + 8-Amino-7-oxononanoate <=> S-Adenosyl-4-methylthio-2-oxobutanoate + 7,8-Diaminononanoate (R03231, EC 2.6.1.62). Catalysed by adenosylmethionine---8-amino-7-oxononanoate aminotransferase: ECNIH5_06620.
(4) 7,8-Diaminononanoate => Dethiobiotin. ATP + 7,8-Diaminononanoate + CO2 <=> ADP + Orthophosphate + Dethiobiotin (R03182, EC 6.3.3.3). Catalysed by dethiobiotin synthetase: bioD (ECNIH5_06640), ECNIH5_09760.
(5) Dethiobiotin => Biotin. Dethiobiotin + Sulfur donor + 2 S-Adenosyl-L-methionine + 2 e- + 2 H+ <=> Biotin + 2 L-Methionine + 2 5'-Deoxyadenosine (R01078, EC 2.8.1.6). Catalysed by biotin synthase: ECNIH5_06625.

[Reaction sequence 17]
(1) GTP => (8S)-3',8-Cyclo-7,8-dihydroguanosine 5'-triphosphate. GTP + S-Adenosyl-L-methionine + Reduced acceptor <=> (8S)-3',8-Cyclo-7,8-dihydroguanosine 5'-triphosphate + 5'-Deoxyadenosine + L-Methionine + Acceptor (R09394, EC 4.1.99.22). Catalysed by GTP 3',8-cyclase: moaA (ECNIH5_06660).
(2) (8S)-3',8-Cyclo-7,8-dihydroguanosine 5'-triphosphate => Precursor Z. (8S)-3',8-Cyclo-7,8-dihydroguanosine 5'-triphosphate + H2O <=> Precursor Z + Diphosphate (R11372, EC 4.6.1.17). Catalysed by cyclic pyranopterin monophosphate synthase: moaC (ECNIH5_06670).
(3) Precursor Z => Molybdopterin. Precursor Z + 2 Thiocarboxy-[sulfur-carrier protein] <=> Molybdopterin + 2 Sulfur-carrier protein (R09395, EC 2.8.1.12). Catalysed by molybdopterin synthase catalytic subunit: moaE (ECNIH5_06680).
(4) Molybdopterin => Adenylated molybdopterin. ATP + Molybdopterin <=> Diphosphate + Adenylated molybdopterin (R09726, EC 2.7.7.75). Catalysed by molybdopterin adenylyltransferase: ECNIH5_06665; molybdopterin adenylyltransferase: mogA (ECNIH5_03365).
(5) Adenylated molybdopterin => Molybdoenzyme molybdenum cofactor. Adenylated molybdopterin + Molybdate <=> Molybdoenzyme molybdenum cofactor + AMP + H2O (R09735, EC 2.10.1.1). Catalysed by molybdopterin molybdotransferase: ECNIH5_06940.

[Reaction sequence 18]
(1) IMP => N6-(1,2-Dicarboxyethyl)-AMP. GTP + IMP + L-Aspartate <=> GDP + Orthophosphate + N6-(1,2-Dicarboxyethyl)-AMP (R01135, EC 6.3.4.4). Catalysed by adenylosuccinate synthase: ECNIH5_02290.
(2) N6-(1,2-Dicarboxyethyl)-AMP => AMP. N6-(1,2-Dicarboxyethyl)-AMP <=> Fumarate + AMP (R01083, EC 4.3.2.2). Catalysed by adenylosuccinate lyase: ECNIH5_08435.
(3) AMP => ADP. ATP + AMP <=> 2 ADP (R00127, EC 2.7.4.3). Catalysed by adenylate kinase: adk (ECNIH5_05250).
(4) ADP => ATP. ATP + NDP <=> ADP + Nucleoside triphosphate (R00331, EC 2.7.4.6). Catalysed by nucleoside-diphosphate kinase: ECNIH5_15765.

[Reaction sequence 19]
(1) Octanoyl-[acp] => [Lipoyl-carrier protein E2]-N6-octanoyl-L-lysine. Octanoyl-[acp] + Lipoyl-carrier protein E2 <=> [Lipoyl-carrier protein E2]-N6-octanoyl-L-lysine + Acyl-carrier protein (R12427, EC 2.3.1.181). Catalysed by lipoyl(octanoyl) transferase: ECNIH5_06050.
(2) [Lipoyl-carrier protein E2]-N6-octanoyl-L-lysine => Enzyme N6-(dihydrolipoyl)lysine. [Lipoyl-carrier protein E2]-N6-octanoyl-L-lysine + [Fe-S] cluster scaffold protein carrying a [4Fe-4S]2+ cluster + 2 S-Adenosyl-L-methionine + 2 Reduced [2Fe-2S] ferredoxin + 8 H+ <=> Enzyme N6-(dihydrolipoyl)lysine + [Fe-S] cluster scaffold protein + 2 Hydrogen sulfide + 4 Fe2+ + 2 L-Methionine + 2 5'-Deoxyadenosine + 2 Oxidized [2Fe-2S] ferredoxin (R12423, EC 2.8.1.8). Catalysed by lipoyl synthase: ECNIH5_06040.
(3) From the substrate of step 1: Octanoyl-[acp] => [Glycine cleavage system H]-N6-octanoyl-L-lysine. Octanoyl-[acp] + Glycine cleavage system H <=> [Glycine cleavage system H]-N6-octanoyl-L-lysine + Acyl-carrier protein (R12428, EC 2.3.1.181). Catalysed by lipoyl(octanoyl) transferase: ECNIH5_06050.
(4) [Glycine cleavage system H]-N6-octanoyl-L-lysine => Dihydrolipoylprotein. [Glycine cleavage system H]-N6-octanoyl-L-lysine + [Fe-S] cluster scaffold protein carrying a [4Fe-4S]2+ cluster + 2 S-Adenosyl-L-methionine + 2 Reduced [2Fe-2S] ferredoxin + 8 H+ <=> Dihydrolipoylprotein + [Fe-S] cluster scaffold protein + 2 Hydrogen sulfide + 4 Fe2+ + 2 L-Methionine + 2 5'-Deoxyadenosine + 2 Oxidized [2Fe-2S] ferredoxin (R12424, EC 2.8.1.8). Catalysed by lipoyl synthase: ECNIH5_06040.

[Reaction sequence 20]
(1) L-Glutamate => gamma-L-Glutamyl-L-cysteine. ATP + L-Glutamate + L-Cysteine <=> ADP + Orthophosphate + gamma-L-Glutamyl-L-cysteine (R00894, EC 6.3.2.2). Catalysed by glutamate---cysteine ligase: ECNIH5_16610.
(2) gamma-L-Glutamyl-L-cysteine => Glutathione. ATP + gamma-L-Glutamyl-L-cysteine + Glycine <=> ADP + Orthophosphate + Glutathione (R00497, EC 6.3.2.3). Catalysed by glutathione synthase: ECNIH5_17970.

[Reaction sequence 21 (genes listed for only part of it)]
(1) Tetrahydrofolate => 5,10-Methylenetetrahydrofolate. 5,10-Methylenetetrahydrofolate + Glycine + H2O <=> Tetrahydrofolate + L-Serine (R00945, EC 2.1.2.1). Catalysed by glycine hydroxymethyltransferase: ECNIH5_15905.
(2) 5,10-Methylenetetrahydrofolate <=> 5,10-Methenyltetrahydrofolate. 5,10-Methylenetetrahydrofolate + NADP+ <=> 5,10-Methenyltetrahydrofolate + NADPH (R01220, EC 1.5.1.5). Catalysed by methylenetetrahydrofolate dehydrogenase (NADP+) / methenyltetrahydrofolate cyclohydrolase: ECNIH5_05405.
(3) 5,10-Methenyltetrahydrofolate <=> 10-Formyltetrahydrofolate. 5,10-Methenyltetrahydrofolate + H2O <=> 10-Formyltetrahydrofolate + H+ (R01655, EC 3.5.4.9). Catalysed by methylenetetrahydrofolate dehydrogenase (NADP+) / methenyltetrahydrofolate cyclohydrolase: ECNIH5_05405.
(4) 10-Formyltetrahydrofolate => Tetrahydrofolate. Reaction R00943. No gene is listed for this step.

[Further reactions]
- Cob(II)yrinate a,c diamide => Adenosyl cobyrinate a,c diamide. 2 ATP + 2 Cob(II)yrinate a,c diamide + [Reduced NADPH---hemoprotein reductase] <=> 2 Triphosphate + 2 Adenosyl cobyrinate a,c diamide + [Oxidized NADPH---hemoprotein reductase] (R12184, EC 2.5.1.17). Catalysed by cob(I)alamin adenosyltransferase: ECNIH5_10075.
- Coproporphyrin III => Fe-coproporphyrin III. Fe-coproporphyrin III + 2 H+ <=> Coproporphyrin III + Fe2+ (R11329, EC 4.99.1.9). Catalysed by protoporphyrin/coproporphyrin ferrochelatase: ECNIH5_05255.
- D-Fructose 6-phosphate => D-Mannose 6-phosphate. D-Mannose 6-phosphate <=> D-Fructose 6-phosphate (R00772, EC 5.3.1.8). Catalysed by mannose-6-phosphate isomerase: ECNIH5_09535.
- D-Glucose 1-phosphate => UDP-glucose. UTP + D-Glucose 1-phosphate <=> Diphosphate + UDP-glucose (R00289, EC 2.7.7.9). Catalysed by UTP--glucose-1-phosphate uridylyltransferase: ECNIH5_11945, ECNIH5_14025.
- UDP-glucose => UDP-glucuronate. UDP-glucose + H2O + 2 NAD+ <=> UDP-glucuronate + 2 NADH + 2 H+ (R00286, EC 1.1.1.22). Catalysed by UDPglucose 6-dehydrogenase: ECNIH5_13945.
- 8-Amino-7-(carboxyamino)nonanoate => Dethiobiotin. 8-Amino-7-(carboxyamino)nonanoate + ATP <=> Dethiobiotin + ADP + Orthophosphate (R12934, EC 6.3.3.3). Catalysed by dethiobiotin synthetase: bioD, ECNIH5_09760.
- Chorismate => 4-Amino-4-deoxychorismate. Chorismate + L-Glutamine <=> 4-Amino-4-deoxychorismate + L-Glutamate (R01716, EC 2.6.1.85). Catalysed by para-aminobenzoate synthetase component II: ECNIH5_20195; para-aminobenzoate synthetase component I: pabB (ECNIH5_12695).
- 4-Amino-4-deoxychorismate => 4-Aminobenzoate. 4-Amino-4-deoxychorismate <=> 4-Aminobenzoate + Pyruvate (R05553, EC 4.1.3.38). Catalysed by 4-amino-4-deoxychorismate lyase: ECNIH5_08250.
- Phylloquinone => Phylloquinol. Phylloquinone + NADH + H+ <=> Phylloquinol + NAD+ (R03816, EC 1.6.5.2). Catalysed by NAD(P)H dehydrogenase (quinone): ECNIH5_07810; NAD(P)H dehydrogenase (quinone): ECNIH5_02445.
- Heme => Heme O. Heme + H2O + trans,trans-Farnesyl diphosphate <=> Heme O + Diphosphate (R07411, EC 2.5.1.141). Catalysed by heme o synthase: ECNIH5_04965.
- GTP => 7,8-Dihydroneopterin 3'-triphosphate. GTP + H2O <=> 7,8-Dihydroneopterin 3'-triphosphate + Formate (R00424, EC 3.5.4.16). Catalysed by GTP cyclohydrolase IA: folE.
- 7,8-Dihydroneopterin 3'-triphosphate => 6-Pyruvoyltetrahydropterin. 7,8-Dihydroneopterin 3'-triphosphate <=> 6-Pyruvoyltetrahydropterin + Triphosphate (R04286, EC 4.2.3.12). Catalysed by 6-pyruvoyltetrahydropterin/6-carboxytetrahydropterin synthase: ECNIH5_16985.
- 4-Methyl-5-(2-phosphooxyethyl)thiazole + 4-Amino-5-hydroxymethyl-2-methylpyrimidine diphosphate => Thiamin monophosphate. 4-Amino-5-hydroxymethyl-2-methylpyrimidine diphosphate + 4-Methyl-5-(2-phosphooxyethyl)thiazole <=> Diphosphate + Thiamin monophosphate (R03223, EC 2.5.1.3). Catalysed by thiamine-phosphate pyrophosphorylase: ECNIH5_01470.
- Menaquinone => Menaquinol. Menaquinone + H+ + NADH <=> Menaquinol + NAD+ (R02964, EC 1.6.5.2). Catalysed by NAD(P)H dehydrogenase (quinone): ECNIH5_07810; NAD(P)H dehydrogenase (quinone): ECNIH5_02445.
- NAD+ => NADP+. ATP + NAD+ <=> ADP + NADP+ (R00104, EC 2.7.1.23). Catalysed by NAD+ kinase: ppnK (ECNIH5_16315).
- Dihydrofolate <=> Folate. Dihydrofolate + NAD+ <=> Folate + NADH + H+ (R02235, EC 1.5.1.3). Catalysed by dihydrofolate reductase: folA.
- Folate => Tetrahydrofolate. Tetrahydrofolate + 2 NAD+ <=> Folate + 2 NADH + 2 H+ (R00937, EC 1.5.1.3). Catalysed by dihydrofolate reductase: folA.
- Tetrahydrofolate <=> THF-L-glutamate. ATP + Tetrahydrofolate + L-Glutamate <=> ADP + Orthophosphate + THF-L-glutamate (R00942, EC 6.3.2.17). Catalysed by dihydrofolate synthase / folylpolyglutamate synthase: ECNIH5_15115.
- Folate => Tetrahydrofolate. Tetrahydrofolate + 2 NADP+ <=> Folate + 2 NADPH + 2 H+ (R00940, EC 1.5.1.3). Catalysed by dihydrofolate reductase: folA.
- Dihydrofolate <=> Folate. Dihydrofolate + NADP+ <=> Folate + NADPH + H+ (R02236, EC 1.5.1.3). Catalysed by dihydrofolate reductase: folA.
- UDP-glucuronate <=> UDP-D-galacturonate (R01385, EC 5.1.3.6). Catalysed by UDP-glucuronate 4-epimerase: ECNIH5_13940.
- 4-Amino-5-hydroxymethyl-2-methylpyrimidine => 4-Amino-2-methyl-5-(phosphooxymethyl)pyrimidine. ATP + 4-Amino-5-hydroxymethyl-2-methylpyrimidine <=> ADP + 4-Amino-2-methyl-5-(phosphooxymethyl)pyrimidine (R03471, EC 2.7.1.49). Catalysed by hydroxymethylpyrimidine/phosphomethylpyrimidine kinase: ECNIH5_14240.
- 5-(2-Hydroxyethyl)-4-methylthiazole => 4-Methyl-5-(2-phosphooxyethyl)thiazole. ATP + 5-(2-Hydroxyethyl)-4-methylthiazole <=> ADP + 4-Methyl-5-(2-phosphooxyethyl)thiazole (R04448, EC 2.7.1.50). Catalysed by hydroxyethylthiazole kinase: ECNIH5_14245.
- Enzyme N6-(dihydrolipoyl)lysine <=> Enzyme N6-(lipoyl)lysine. Enzyme N6-(dihydrolipoyl)lysine + NAD+ <=> Enzyme N6-(lipoyl)lysine + NADH + H+ (R07618, EC 1.8.1.4). Catalysed by dihydrolipoyl dehydrogenase: ECNIH5_03805.
- Pyridoxal <=> Pyridoxal phosphate. ATP + Pyridoxal <=> ADP + Pyridoxal phosphate (R00174, EC 2.7.1.35). Catalysed by pyridoxine kinase: ECNIH5_09435, pdxK (ECNIH5_15405).
- L-Methionine => S-Adenosyl-L-methionine. Orthophosphate + Diphosphate + S-Adenosyl-L-methionine <=> ATP + L-Methionine + H2O (R00177, EC 2.5.1.6). Catalysed by S-adenosylmethionine synthetase: ECNIH5_17945.
- Nicotinamide => Nicotinate. Nicotinamide + H2O <=> Nicotinate + Ammonia (R01268, EC 3.5.1.19). Catalysed by nicotinamidase/pyrazinamidase: ECNIH5_08595.
- Nicotinate => Nicotinate D-ribonucleotide. Nicotinate D-ribonucleotide + Diphosphate + ADP + Orthophosphate <=> Nicotinate + 5-Phospho-alpha-D-ribose 1-diphosphate + ATP + H2O + H+ (R01724, EC 6.3.4.21). Catalysed by nicotinate phosphoribosyltransferase: ECNIH5_07580.
- Cob(I)alamin => Cobamide coenzyme. ATP + Cob(I)alamin <=> Triphosphate + Cobamide coenzyme (R01492, EC 2.5.1.17). Catalysed by cob(I)alamin adenosyltransferase: ECNIH5_10075.
- Pyridoxine <=> Pyridoxine phosphate. ATP + Pyridoxine <=> ADP + Pyridoxine phosphate (R01909, EC 2.7.1.35). Catalysed by pyridoxine kinase: ECNIH5_09435, pdxK.
- L-Cysteine => [Enzyme]-S-sulfanylcysteine. [Enzyme]-cysteine + L-Cysteine <=> [Enzyme]-S-sulfanylcysteine + L-Alanine (R07460, EC 2.8.1.7). Catalysed by cysteine desulfurase: ECNIH5_15860.
- Octanoic acid => [Lipoyl-carrier protein E2]-N6-octanoyl-L-lysine. ATP + Octanoic acid + Lipoyl-carrier protein E2 <=> [Lipoyl-carrier protein E2]-N6-octanoyl-L-lysine + AMP + Diphosphate (R12429, EC 6.3.1.20). Catalysed by lipoate---protein ligase: lplA (ECNIH5_03250).
- 7,8-Dihydrobiopterin => Tetrahydrobiopterin. Tetrahydrobiopterin + NADP+ <=> 7,8-Dihydrobiopterin + NADPH + H+ (R11765, EC 1.5.1.3). Catalysed by dihydrofolate reductase: folA.
- THF-polyglutamate <=> THF-polyglutamate. ATP + THF-polyglutamate(n) + L-Glutamate <=> ADP + Orthophosphate + THF-polyglutamate(n+1) (R04241, EC 6.3.2.17). Catalysed by dihydrofolate synthase / folylpolyglutamate synthase: ECNIH5_15115.

[Other genes on the map]
- ECNIH5_19185: hypothetical protein [K24843]

The pathway described above: Biosynthesis of cofactors - Enterobacter cloacae ECNIH5
KEGG pathway ecli01240

[Modules complete in this genome]
- Riboflavin biosynthesis, plants and bacteria, GTP => riboflavin/FMN/FAD (M00125)
- Tetrahydrofolate biosynthesis, GTP => THF (M00126)
- Thiamine biosynthesis, prokaryotes, AIR (+ DXP/tyrosine) => TMP/TPP (M00127)
- Adenine ribonucleotide biosynthesis, IMP => ADP,ATP (M00049)
- De novo pyrimidine biosynthesis, glutamine (+ PRPP) => UMP (M00051)
- Pyrimidine ribonucleotide biosynthesis, UMP => UDP/UTP,CDP/CTP (M00052)
- NAD biosynthesis, aspartate => quinolinate => NAD (M00115)
- Menaquinone biosynthesis, chorismate (+ polyprenyl-PP) => menaquinol (M00116)
- Ubiquinone biosynthesis, prokaryotes, chorismate (+ polyprenyl-PP) => ubiquinol (M00117)
- Glutathione biosynthesis, glutamate => glutathione (M00118)
- Pantothenate biosynthesis, valine/L-aspartate => pantothenate (M00119)
- Coenzyme A biosynthesis, pantothenate => CoA (M00120)
- Heme biosynthesis, plants and bacteria, glutamate => heme (M00121)
- Biotin biosynthesis, pimeloyl-ACP/CoA => biotin (M00123)
- Pyridoxal phosphate biosynthesis, erythrose-4P => pyridoxal-P (M00124)
- Pimeloyl-ACP biosynthesis, BioC-BioH pathway, malonyl-ACP => pimeloyl-ACP (M00572)
- Siroheme biosynthesis, glutamyl-tRNA => siroheme (M00846)
- Lipoic acid biosynthesis, plants and bacteria, octanoyl-ACP => dihydrolipoyl-E2/H (M00881)
- Molybdenum cofactor biosynthesis, GTP => molybdenum cofactor (M00880)
- Ubiquinone biosynthesis, O2-independent, prokaryotes, chorismate (+ polyprenyl-PP) => ubiquinol (M00989)
